One subsystem of Path2Models BMID000000140959, a genome-scale metabolic model of Francisella philomiragia subsp. philomiragia (strain ATCC 25017): 1 reaction and 4 genes.
The model assigns no subsystems; reactions are grouped by the KEGG pathway of their KEGG reaction, so a group may be only a fragment of its pathway. Arrows are two-way because the pipeline did not curate directions.

reaction | equation | compartment | EC | gene rule | PMID
Acetyl-CoA:carbon-dioxide ligase (ADP-forming) | H(+) + malonyl-CoA(5-) + ADP + phosphate <-> acetyl-CoA(4-) + ATP + bicarbonate | intracellular | 6.4.1.2 | Fphi_0273 or Fphi_0274 or Fphi_0548 or Fphi_1134 | -

Subsystem: Tetracycline biosynthesis